no_parentheses (marichards/methanococcus): Unsaturated Fatty Acid Biosynthesis
Organism: an organism or community that the file does not name
10 reactions and 1 gene.

1. FACOAL150(ISO), EC 6.2.1.3
   H + CoA + ATP + fa3 -> PPi + AMP + Iso C150 CoA C36H60N7O17P3S1  (cytoplasm)
   Genes: mmp0566

2. FACOAL160(ISO), EC 6.2.1.3
   H + CoA + ATP + fa6 -> PPi + AMP + Iso C160 CoA C37H62N7O17P3S1  (cytoplasm)
   Genes: mmp0566

3. FACOAL170(ISO), EC 6.2.1.3
   H + CoA + ATP + fa11 -> PPi + AMP + Iso C170 CoA C38H64N7O17P3S1  (cytoplasm)
   Genes: mmp0566

4. fatty-acid--CoA ligase (octadecanoate), EC 6.2.1.3
   H + CoA + ATP + Octadecanoate (n-C18:0) -> PPi + AMP + Stearyl CoA n C180CoA C39H66N7O17P3S  (cytoplasm)
   Genes: mmp0566

5. FACOAL140(ISO), EC 6.2.1.3
   H + CoA + ATP + fa1 -> PPi + AMP + Iso C140 CoA C35H58N7O17P3S1  (cytoplasm)
   Genes: mmp0566

6. FACOAL150(anteiso), EC 6.2.1.3
   H + CoA + ATP + fa4 -> PPi + AMP + Anteiso C150 CoA C36H60N7O17P3S1  (cytoplasm)
   Genes: mmp0566

7. FACOAL170(anteiso), EC 6.2.1.3
   H + CoA + ATP + fa12 -> PPi + AMP + Anteiso C170 CoA C38H64N7O17P3S1  (cytoplasm)
   Genes: mmp0566

8. fatty-acid--CoA ligase (tetradecanoate), EC 6.2.1.3
   H + CoA + ATP + Myristic_acid -> PPi + AMP + Myristoyl-CoA  (cytoplasm)
   Genes: mmp0566

9. fatty-acid--CoA ligase (octadecenoate), EC 6.2.1.3
   H + CoA + ATP + octadecenoate -> PPi + AMP + Octadecenoyl-CoA  (cytoplasm)
   Genes: mmp0566

10. fatty-acid--CoA ligase (hexadecenoate), peroxisomal, EC 6.2.1.3
   H + CoA + ATP + hexadecenoate -> PPi + AMP + Hexadecenoyl-CoA  (cytoplasm)
   Genes: mmp0566